Path2Models BMID000000142647: Butirosin and neomycin biosynthesis
Organism: Synechocystis sp. PCC 6803 substr. PCC-P
1 reaction and 2 genes.
The model assigns no subsystems; reactions are grouped by the KEGG pathway of their KEGG reaction, so a group may be only a fragment of its pathway. Arrows are two-way because the pipeline did not curate directions.

reaction | equation | compartment | EC | gene rule | PMID
MNXR2720_i: ATP:D-glucose 6-phosphotransferase | H(+) + beta-D-glucose 6-phosphate(2-) + ADP ⇌ ATP + D-glucopyranose | intracellular | 2.7.1.1, 2.7.1.2 | SYNPCCP_2066 or SYNPCCP_2647 | -